pair2_40-160GAP (csiro/PLUM): Valine, leucine, and isoleucine metabolism
Organism: Pseudomonas aeruginosa PAO1
18 reactions and 22 genes.
The model file names no subsystems; reactions are grouped by the subsystem or pathway that their identifiers have in BiGG, VMH, KEGG or MetaCyc, so a group may be only a fragment of its pathway.

1. acetolactate synthase (Also catalyzes ACHBS) (ACLS), EC 2.2.1.6
   H+ + 2 Pyruvate -> (S)-2-Acetolactate + CO2  (cytosol)
   Genes: ilvH and ilvI

2. isovaleryl-coA dehydrogenase (ACOAD8)
   FAD + Isovaleryl-CoA -> 3-Methylbut-2-enoyl-CoA + FADH2  (cytosol)
   Genes: liuA

3. dihydroxy-acid dehydratase (2,3-dihydroxy-3-methylbutanoate) (DHAD1), EC 4.2.1.9
   (R)-2,3-Dihydroxy-3-methylbutanoate -> 3-Methyl-2-oxobutanoate + H2O  (cytosol)
   Genes: ilvD

4. 2-isopropylmalate synthase (IPPS), EC 2.3.3.13
   3-Methyl-2-oxobutanoate + Acetyl-CoA + H2O -> 3-Carboxy-3-hydroxy-4-methylpentanoate + CoA + H+  (cytosol)
   Genes: PA1217 or leuA

5. 2-isopropylmalate hydratase (IPPMIb), EC 4.2.1.33
   2-Isopropylmaleate + H2O <-> 3-Carboxy-3-hydroxy-4-methylpentanoate  (cytosol)
   Genes: leuC and leuD

6. valine dehydrogenase (VALDHr), EC 1.4.1.23, 1.4.1.9
   H2O + NAD+ + L-Valine <-> 3-Methyl-2-oxobutanoate + H+ + NADH + Ammonium  (cytosol)
   Genes: ldh

7. valine transaminase (VALTA), EC 2.6.1.42, 2.6.1.6
   2-Oxoglutarate + L-Valine <-> 3-Methyl-2-oxobutanoate + L-Glutamate  (cytosol)
   Genes: ilvE

8. isoleucine transaminase (ILETA), EC 2.6.1.42
   2-Oxoglutarate + L-Isoleucine <-> (S)-3-Methyl-2-oxopentanoate + L-Glutamate  (cytosol)
   Genes: ilvE

9. leucine transaminase (LEUTA), EC 2.6.1.42, 2.6.1.6, 2.6.1.67
   2-Oxoglutarate + L-Leucine <-> 4-Methyl-2-oxopentanoate + L-Glutamate  (cytosol)
   Genes: ilvE

10. leucine transaminase (irreversible) (LEUTAi), EC 2.6.1.42, 2.6.1.6, 2.6.1.67
   4-Methyl-2-oxopentanoate + L-Glutamate -> 2-Oxoglutarate + L-Leucine  (cytosol)
   Genes: phhC or PA3139 or ilvE

11. L-leucine dehydrogenase (LLEUDr), EC 1.4.1.9
   H2O + L-Leucine + NAD+ <-> 4-Methyl-2-oxopentanoate + H+ + NADH + Ammonium  (cytosol)
   Genes: ldh

12. L-leucine dehydrogenase (LLEUD)
   4-Methyl-2-oxopentanoate + H+ + NADH + Ammonium -> H2O + L-Leucine + NAD+  (cytosol)
   Genes: ldh

13. 3-isopropylmalate dehydratase (IPPMIa), EC 4.2.1.33
   3-Carboxy-2-hydroxy-4-methylpentanoate <-> 2-Isopropylmaleate + H2O  (cytosol)
   Genes: leuC and leuD

14. methylglutaconyl-CoA hydratase (MGCOAH)
   3-Methylglutaconyl-CoA + H2O <-> Hydroxymethylglutaryl-CoA  (cytosol)
   Genes: liuC

15. methylmalonate-semialdehyde dehydrogenase (MMSAD1), EC 1.2.1.27
   2-Methyl-3-oxopropanoate + CoA + NAD+ -> CO2 + NADH + Propanoyl-CoA  (cytosol)
   Genes: mmsA or PA0130 or PA0747

16. 3-oxoacid CoA-transferase (Succinyl-CoA: acetoacetate) (OCOAT1r)
   Acetoacetate + Succinyl-CoA <-> Acetoacetyl-CoA + Succinate  (cytosol)
   Genes: dhcA

17. L-threonine deaminase (THRD_L), EC 4.3.1.19
   L-Threonine -> 2-Oxobutanoate + Ammonium  (cytosol)
   Genes: sdaB or sdaA or ilvA1 or (PA2683 and PA2683) or ilvA2 or ilvA1 or ilvA2

18. 2-aceto-2-hydroxybutanoate synthase (ACHBS), EC 2.2.1.6
   2-Oxobutanoate + H+ + Pyruvate -> (S)-2-Aceto-2-hydroxybutanoate + CO2  (cytosol)
   Genes: ilvH and ilvI